Pathway: Cobalamin transport and metabolism - Rhodococcus sp. PAMC28705
KEGG pathway rhpm04980
Organism: Rhodococcus sp. PAMC28705 (Prokaryotes > Bacteria > Actinomycetota > Rhodococcus)
Projected from a reference pathway through KEGG orthologs, so not all of it need apply to this organism.
Only part of this genome's gene assignments is listed here.
Class: Organismal Systems > Digestive system

Interactions and regulation (reference wiring, genes placed by orthology):
  Key: -> activation, -| inhibition, => induced expression, =| repressed expression, --- binding, -+- dissociation, ..> indirect effect, -/- lost interaction, ... state change.
  Cobamide coenzyme -> scpA

Genes:
  metH (E5769_13795): 5-methyltetrahydrofolate--homocysteine methyltransferase [K00548; EC 2.1.1.13]
  scpA (E5769_13640): methylmalonyl-CoA mutase [K01847; EC 5.4.99.2]
